One subsystem of Generic genome-scale metabolic model of Homo sapiens (QuantitativeBiology/ai-hackathon-humangem), a genome-scale metabolic model of Homo sapiens: 4018 reactions and 538 genes (part 21 of 24).

- phytosphingosine [endoplasmic reticulum] => phytosphingosine [cytosol]. Phytosphingosine Transport, from Er to Cytosol (Flippase?), no gene assigned. MetaNetX MNXR160706.
- 3,4-Dihydroxyphenylethanol [extracellular] <=> 3,4-Dihydroxyphenylethanol [cytosol]. Transport of 3, 4-Dihydroxyphenylethanol via Passive Diffusion, no gene assigned. MetaNetX MNXR156341.
- D-galactosyl-N-acylsphingosine [cytosol] <=> D-galactosyl-N-acylsphingosine [endoplasmic reticulum]. Galactocerebroside Intracellular Transport, no gene assigned.
- D-galactosyl-N-acylsphingosine [cytosol] <=> D-galactosyl-N-acylsphingosine [nucleus]. transport of D-galactosyl-N-acylsphingosine (cytosol to nucleus), no gene assigned. PMID 29937227, 32530796. Lipid with no transporter: the outer nuclear membrane is continuous with the ER and joins the inner nuclear membrane at the nuclear pores, so the lipid reaches the nuclear envelope and inner nuclear membrane by lateral diffusion in this continuous membrane (PMID:29937227, PMID:32530796).
- ceramide pool [cytosol] <=> ceramide pool [nucleus]. transport of ceramide pool (cytosol to nucleus), no gene assigned. PMID 29937227, 32530796. Lipid with no transporter: the outer nuclear membrane is continuous with the ER and joins the inner nuclear membrane at the nuclear pores, so the lipid reaches the nuclear envelope and inner nuclear membrane by lateral diffusion in this continuous membrane (PMID:29937227, PMID:32530796).
- GD1a [Golgi apparatus] => GD1a [cytosol]. Transport of Gd1A, no gene assigned. MetaNetX MNXR156763.
- GD1a [cytosol] <=> GD1a [nucleus]. transport of GD1a (cytosol to nucleus), no gene assigned. PMID 29937227, 32530796. MetaNetX MNXR156763. Lipid with no transporter: the outer nuclear membrane is continuous with the ER and joins the inner nuclear membrane at the nuclear pores, so the lipid reaches the nuclear envelope and inner nuclear membrane by lateral diffusion in this continuous membrane (PMID:29937227, PMID:32530796).
- ADP [Golgi apparatus] + ATP [cytosol] => ADP [cytosol] + ATP [Golgi apparatus]. ADP/ATP Transporter, Golgi, no gene assigned. Rhea 34999; MetaNetX MNXR96123.
- GD1b [cytosol] <=> GD1b [lysosome]. Transport of Gd1B, no gene assigned.
- PAP [lysosome] => PAP [cytosol]. Adenosine 3', 5'-Bisphosphate Lysosome Transport, no gene assigned. MetaNetX MNXR188619.
- ATP [cytosol] + H2O [cytosol] + Cholic acid-24glucuronide, CA-24G [cytosol] => ADP [cytosol] + H+ [cytosol] + Pi [cytosol] + Cholic acid-24glucuronide, CA-24G [extracellular]. Glucuronidated bile acid excretion (CA-24G), encoded by ABCC2 or ABCC3 or ABCG2. PMID 10529008, 25210150.
- Cholic acid-24glucuronide, CA-24G [cytosol] <=> Cholic acid-24glucuronide, CA-24G [endoplasmic reticulum]. Glucuronidated Compound Transport (CA-24G), no gene assigned.
- ATP [cytosol] + H2O [cytosol] + Chenodeoxycholic acid-24glucuronide, CDCA-24G [cytosol] => ADP [cytosol] + H+ [cytosol] + Pi [cytosol] + Chenodeoxycholic acid-24glucuronide, CDCA-24G [extracellular]. Glucuronidated bile acid excretion (CDCA-24G), encoded by ABCC2 or ABCB11 or ABCC3 or ABCG2. PMID 10529008, 25210150.
- Chenodeoxycholic acid-24glucuronide, CDCA-24G [cytosol] <=> Chenodeoxycholic acid-24glucuronide, CDCA-24G [endoplasmic reticulum]. Glucuronidated Compound Transport (CDCA-24G), no gene assigned.
- ATP [cytosol] + H2O [cytosol] + Chenodeoxycholic acid-3glucuronide, CDCA-3G [cytosol] => ADP [cytosol] + H+ [cytosol] + Pi [cytosol] + Chenodeoxycholic acid-3glucuronide, CDCA-3G [extracellular]. Glucuronidated bile acid excretion (CDCA-3G), encoded by ABCC2 or ABCB11 or ABCC3 or ABCG2. PMID 10529008, 25210150.
- Chenodeoxycholic acid-3glucuronide, CDCA-3G [cytosol] <=> Chenodeoxycholic acid-3glucuronide, CDCA-3G [endoplasmic reticulum]. Glucuronidated Compound Transport (CDCA-3G), no gene assigned.
- ATP [cytosol] + H2O [cytosol] + Deoxycholic acid-24glucuronide, CDA-24G [cytosol] => ADP [cytosol] + H+ [cytosol] + Pi [cytosol] + Deoxycholic acid-24glucuronide, CDA-24G [extracellular]. Glucuronidated bile acid excretion (DCA-24g), encoded by ABCC2 or ABCB11 or ABCC3 or ABCG2. PMID 10529008, 25210150.
- Deoxycholic acid-24glucuronide, CDA-24G [cytosol] <=> Deoxycholic acid-24glucuronide, CDA-24G [endoplasmic reticulum]. Glucuronidated Compound Transport (DCA-24g), no gene assigned.
- ATP [cytosol] + H2O [cytosol] + Deoxycholic acid-3glucuronide, CDA-3G [cytosol] => ADP [cytosol] + H+ [cytosol] + Pi [cytosol] + Deoxycholic acid-3glucuronide, CDA-3G [extracellular]. Glucuronidated bile acid excretion (DCA-3G), encoded by ABCC2 or ABCB11 or ABCC3 or ABCG2. PMID 10529008, 25210150.
- Deoxycholic acid-3glucuronide, CDA-3G [cytosol] <=> Deoxycholic acid-3glucuronide, CDA-3G [endoplasmic reticulum]. Glucuronidated Compound Transport (DCA-3G), no gene assigned.
- ATP [cytosol] + H2O [cytosol] + Hyocholic acid-24glucuronide, HCA-24G [cytosol] => ADP [cytosol] + H+ [cytosol] + Pi [cytosol] + Hyocholic acid-24glucuronide, HCA-24G [extracellular]. Glucuronidated bile acid excretion (HCA-24G), encoded by ABCC2 or ABCB11 or ABCC3 or ABCG2. PMID 10529008, 25210150.
- Hyocholic acid-24glucuronide, HCA-24G [cytosol] <=> Hyocholic acid-24glucuronide, HCA-24G [endoplasmic reticulum]. Glucuronidated Compound Transport (HCA-24G), no gene assigned.
- ATP [cytosol] + H2O [cytosol] + Hyocholic acid-6glucuronide, HCA-6G [cytosol] => ADP [cytosol] + H+ [cytosol] + Pi [cytosol] + Hyocholic acid-6glucuronide, HCA-6G [extracellular]. Glucuronidated bile acid excretion (HCA-6G), encoded by ABCC2 or ABCB11 or ABCC3 or ABCG2. PMID 10529008, 25210150.
- Hyocholic acid-6glucuronide, HCA-6G [cytosol] <=> Hyocholic acid-6glucuronide, HCA-6G [endoplasmic reticulum]. Glucuronidated Compound Transport (HCA-6G), no gene assigned.
- ATP [cytosol] + H2O [cytosol] + Hyodeoxycholic acid-24glucuronide, HDCA-24G [cytosol] => ADP [cytosol] + H+ [cytosol] + Pi [cytosol] + Hyodeoxycholic acid-24glucuronide, HDCA-24G [extracellular]. Glucuronidated bile acid excretion (HDCA-24G), encoded by ABCC2 or ABCB11 or ABCC3 or ABCG2. PMID 10529008, 25210150.
- Hyodeoxycholic acid-24glucuronide, HDCA-24G [cytosol] <=> Hyodeoxycholic acid-24glucuronide, HDCA-24G [endoplasmic reticulum]. Glucuronidated Compound Transport (HDCA-24G), no gene assigned.
- ATP [cytosol] + H2O [cytosol] + Hyodeoxycholic acid-6glucuronide, HDCA-6G [cytosol] => ADP [cytosol] + H+ [cytosol] + Pi [cytosol] + Hyodeoxycholic acid-6glucuronide, HDCA-6G [extracellular]. Glucuronidated bile acid excretion (HDCA-6G), encoded by ABCC2 or ABCB11 or ABCC3 or ABCG2. PMID 10529008, 25210150.
- Hyodeoxycholic acid-6glucuronide, HDCA-6G [cytosol] <=> Hyodeoxycholic acid-6glucuronide, HDCA-6G [endoplasmic reticulum]. Glucuronidated Compound Transport (HDCA-6G), no gene assigned.
- ATP [cytosol] + H2O [cytosol] + Lithocholic acid-24glucuronide, CDCA-24G [cytosol] => ADP [cytosol] + H+ [cytosol] + Pi [cytosol] + Lithocholic acid-24glucuronide, CDCA-24G [extracellular]. Glucuronidated bile acid excretion (LCA-24G), encoded by ABCC2 or ABCB11 or ABCC3 or ABCG2. PMID 10529008, 25210150.
- Lithocholic acid-24glucuronide, CDCA-24G [cytosol] <=> Lithocholic acid-24glucuronide, CDCA-24G [endoplasmic reticulum]. Glucuronidated Compound Transport (LCA-24G), no gene assigned.
- ATP [cytosol] + H2O [cytosol] + Lithocholic acid-3glucuronide, CDCA-3G [cytosol] => ADP [cytosol] + H+ [cytosol] + Pi [cytosol] + Lithocholic acid-3glucuronide, CDCA-3G [extracellular]. Glucuronidated bile acid excretion (LCA-3G), encoded by ABCC2 or ABCB11 or ABCC3 or ABCG2. PMID 10529008, 25210150.
- Lithocholic acid-3glucuronide, CDCA-3G [cytosol] <=> Lithocholic acid-3glucuronide, CDCA-3G [endoplasmic reticulum]. Glucuronidated Compound Transport (LCA-3G), no gene assigned.
- hyodeoxycholate [cytosol] <=> hyodeoxycholate [endoplasmic reticulum]. Bile salt transport (hyodeoxycholic acid), no gene assigned. PMID 15975683. MetaNetX MNXR156620.
- 1-alpha,25-dihydroxyvitamin D2 [mitochondria] <=> 1-alpha,25-dihydroxyvitamin D2 [cytosol]. 1A25HVITD2tm, no gene assigned. MetaNetX MNXR156308.
- 1-alpha,25-dihydroxyvitamin D2 [cytosol] <=> 1-alpha,25-dihydroxyvitamin D2 [extracellular]. 1A25HVITD2t, no gene assigned. MetaNetX MNXR156308.
- D-glucurono-6,3-lactone [cytosol] <=> D-glucurono-6,3-lactone [mitochondria]. GLACtm, no gene assigned. MetaNetX MNXR100149.
- H+ [inner mitochondria] + Pi [inner mitochondria] => H+ [mitochondria] + Pi [mitochondria]. PIt2mi, encoded by SLC25A3.
- H+ [inner mitochondria] => H+ [mitochondria]. Htmi, encoded by SLC25A14 or UCP1 or SLC25A27 or UCP3 or UCP2.
- dAMP [cytosol] <=> dAMP [nucleus]. transport of dAMP (cytosol to nucleus), no gene assigned. MetaNetX MNXR97136.
- RNA [nucleus] => RNA [cytosol]. transport of RNA (cytosol to nucleus), encoded by NUP160 and TPR and NDC1 and NUP133 and NUP37 and SEH1L and NUP50 and NUP188 and RAE1 and NUP93 and NUP88 and NUP98 and NUP107 and NUP155 and GLE1 and NUP43 and NUP153 and NUP85 and NUP214 and NUP210 and NUP42 and NUP54 and NUP58 and RANBP2 and AHCTF1 and NUP205 and SEC13 and DDX19B and NUP35 and POM121 and NUP62. PMID 25836925.
- MAM00185c [cytosol] <=> MAM00185m [mitochondria]. MAR20113, no gene assigned.
- AMP [cytosol] <=> AMP [peroxisome]. MAR20115, encoded by SLC25A17. PMID 22185573. MetaNetX MNXR95830.
- ADP [cytosol] <=> ADP [peroxisome]. MAR20116, encoded by SLC25A17. PMID 22185573. Rhea 75783; MetaNetX MNXR95484.
- CoA [peroxisome] + FMN [cytosol] <=> CoA [cytosol] + FMN [peroxisome]. MAR20118, encoded by SLC25A17. PMID 22185573.
- FAD [peroxisome] + FMN [cytosol] <=> FAD [cytosol] + FMN [peroxisome]. MAR20119, encoded by SLC25A17. PMID 22185573. MetaNetX MNXR153488.
- FMN [cytosol] + NAD+ [peroxisome] <=> FMN [peroxisome] + NAD+ [cytosol]. MAR20120, encoded by SLC25A17. PMID 22185573.
- AMP [peroxisome] + FMN [cytosol] <=> AMP [cytosol] + FMN [peroxisome]. MAR20121, encoded by SLC25A17. PMID 22185573.
- ADP [peroxisome] + FMN [cytosol] <=> ADP [cytosol] + FMN [peroxisome]. MAR20122, encoded by SLC25A17. PMID 22185573.
- CoA [peroxisome] + FAD [cytosol] <=> CoA [cytosol] + FAD [peroxisome]. MAR20123, encoded by SLC25A17. PMID 22185573. Rhea 73143; MetaNetX MNXR201852.
- FAD [cytosol] + NAD+ [peroxisome] <=> FAD [peroxisome] + NAD+ [cytosol]. MAR20124, encoded by SLC25A17. PMID 22185573. Rhea 73163; MetaNetX MNXR201857.
- AMP [peroxisome] + FAD [cytosol] <=> AMP [cytosol] + FAD [peroxisome]. MAR20125, encoded by SLC25A17. PMID 22185573. Rhea 73087; MetaNetX MNXR157312.
- ADP [peroxisome] + FAD [cytosol] <=> ADP [cytosol] + FAD [peroxisome]. MAR20126, encoded by SLC25A17. PMID 22185573. Rhea 73183; MetaNetX MNXR157311.
- CoA [peroxisome] + NAD+ [cytosol] <=> CoA [cytosol] + NAD+ [peroxisome]. MAR20127, encoded by SLC25A17. PMID 22185573. Rhea 73167; MetaNetX MNXR201858.
- AMP [peroxisome] + NAD+ [cytosol] <=> AMP [cytosol] + NAD+ [peroxisome]. MAR20128, encoded by SLC25A17. PMID 22185573. Rhea 65424; MetaNetX MNXR194430.
- ADP [peroxisome] + NAD+ [cytosol] <=> ADP [cytosol] + NAD+ [peroxisome]. MAR20129, encoded by SLC25A17. PMID 22185573.
- AMP [cytosol] + CoA [peroxisome] <=> AMP [peroxisome] + CoA [cytosol]. MAR20130, encoded by SLC25A17. PMID 22185573. Rhea 73095; MetaNetX MNXR201843.
- ADP [cytosol] + CoA [peroxisome] <=> ADP [peroxisome] + CoA [cytosol]. MAR20131, encoded by SLC25A17. PMID 22185573. Rhea 72839; MetaNetX MNXR201800.
- GTP [cytosol] <=> GTP [mitochondria]. MAR20165, encoded by SLC25A36 or SLC25A33. PMID 25320081. Rhea 75787; MetaNetX MNXR188183.
- (2R)-pristanic acid [cytosol] + ATP [cytosol] + H2O [cytosol] => (2R)-pristanic acid [extracellular] + ADP [cytosol] + H+ [cytosol] + Pi [cytosol]. Transport (ATP-Dependent) into Extracellular Space, no gene assigned. PMID 9831619, 5555776, 23104810.
- 5-deoxyadenosine [mitochondria] <=> 5-deoxyadenosine [cytosol]. Export of 5'-deoxyadenosine from mitochondria, no gene assigned. PMID 34126623. MetaNetX MNXR189527.
- 5-deoxyadenosine [cytosol] <=> 5-deoxyadenosine [extracellular]. transport of 5-deoxyadenosine (cytosol to extracellular), no gene assigned. MetaNetX MNXR189527.
- 1,2-D-glucosyl-5-D-(galactosyloxy)-L-lysine-procollagen [cytosol] => 1,2-D-glucosyl-5-D-(galactosyloxy)-L-lysine-procollagen [extracellular]. Transport of 1,2-D-glucosyl-5-D-(galactosyloxy)-L-lysine-procollagen (Cytosol to Extracellular), no gene assigned. PMID 7982970, 20470363. Stands in for secretory-pathway export of procollagen; the lysine modifications (MAR06983-MAR06985) occur in the ER lumen, see #335.
- (S)-dihydroorotate [cytosol] <=> (S)-dihydroorotate [extracellular]. (S)-dihydroorotate transport, cytosol to extracellular, no gene assigned. PMID 30643150.
- cholesterol [cytosol] => cholesterol [extracellular]. transport of cholesterol (cytosol to extracellular), encoded by NPC1L1. Rhea 39750, 39747; MetaNetX MNXR96700. Closed in the default model.
- bilirubin-bisglucuronoside [cytosol] <=> bilirubin-bisglucuronoside [endoplasmic reticulum]. Glucuronidated Compound Transport, no gene assigned. Rhea 72795; MetaNetX MNXR96253.
- ATP [endoplasmic reticulum] + bilirubin-bisglucuronoside [endoplasmic reticulum] + H2O [endoplasmic reticulum] => ADP [endoplasmic reticulum] + bilirubin-bisglucuronoside [extracellular] + H+ [endoplasmic reticulum] + Pi [endoplasmic reticulum]. transport of bilirubin-bisglucuronoside (extracellular to endoplasmic reticulum), encoded by ABCC2 or ABCC1 or ABCC3. PMID 16983557, 16847695. MetaNetX MNXR96252.
- bilirubin-bisglucuronoside [extracellular] + GSH [cytosol] + HCO3- [cytosol] => bilirubin-bisglucuronoside [cytosol] + GSH [extracellular] + HCO3- [extracellular]. transport of bilirubin-bisglucuronoside and GSH (cytosol to extracellular), encoded by SLCO1B1. PMID 11076394, 11076396, 14579113. MetaNetX MNXR106096. Closed in the default model.
- bilirubin-bisglucuronoside [cytosol] => bilirubin-bisglucuronoside [extracellular]. transport of bilirubin-bisglucuronoside (cytosol to extracellular), encoded by SLC22A10. PMID 12883891, 12856180, 11023036, 1554704, 18021224, 4553030, 793184, 8725559, 8781017, 12739169. Rhea 72795; MetaNetX MNXR96253. Closed in the default model.
- bilirubin-bisglucuronoside [extracellular] + glutathionyl-leukotriene C4 [cytosol] + HCO3- [cytosol] => bilirubin-bisglucuronoside [cytosol] + glutathionyl-leukotriene C4 [extracellular] + HCO3- [extracellular]. transport of bilirubin-bisglucuronoside (cytosol to extracellular), encoded by SLCO1B1. PMID 14579113, 11076396. MetaNetX MNXR106127. Closed in the default model.
- bilirubin-bisglucuronoside [extracellular] + HCO3- [cytosol] + S-glutathionyl-2-4-dinitrobenzene [cytosol] => bilirubin-bisglucuronoside [cytosol] + HCO3- [extracellular] + S-glutathionyl-2-4-dinitrobenzene [extracellular]. transport of bilirubin-bisglucuronoside (cytosol to extracellular), encoded by SLCO1B1. PMID 14579113, 11076396. MetaNetX MNXR106128. Closed in the default model.
- bilirubin-bisglucuronoside [extracellular] + HCO3- [cytosol] + S-glutathionyl-ethacrynic acid [cytosol] => bilirubin-bisglucuronoside [cytosol] + HCO3- [extracellular] + S-glutathionyl-ethacrynic acid [extracellular]. transport of bilirubin-bisglucuronoside (cytosol to extracellular), encoded by SLCO1B1. PMID 14579113, 11076396. MetaNetX MNXR106129. Closed in the default model.
- bilirubin-bisglucuronoside [extracellular] + HCO3- [cytosol] => bilirubin-bisglucuronoside [cytosol] + HCO3- [extracellular]. transport of bilirubin-bisglucuronoside (cytosol to extracellular), encoded by SLCO1B1. MetaNetX MNXR96251. Closed in the default model.
- bilirubin-monoglucuronoside [cytosol] <=> bilirubin-monoglucuronoside [endoplasmic reticulum]. Glucuronidated Compound Transport, no gene assigned. Rhea 72791; MetaNetX MNXR96257.
- ATP [endoplasmic reticulum] + bilirubin-monoglucuronoside [endoplasmic reticulum] + H2O [endoplasmic reticulum] => ADP [endoplasmic reticulum] + bilirubin-monoglucuronoside [extracellular] + H+ [endoplasmic reticulum] + Pi [endoplasmic reticulum]. transport of bilirubin-monoglucuronoside (extracellular to endoplasmic reticulum), encoded by ABCC2 or ABCC1. PMID 16983557, 16847695. MetaNetX MNXR96256.
- bilirubin-monoglucuronoside [extracellular] + GSH [cytosol] + HCO3- [cytosol] => bilirubin-monoglucuronoside [cytosol] + GSH [extracellular] + HCO3- [extracellular]. transport of bilirubin-monoglucuronoside and GSH (cytosol to extracellular), encoded by SLCO1B1. PMID 11076394, 11076396, 14579113. MetaNetX MNXR106099. Closed in the default model.
- bilirubin-monoglucuronoside [cytosol] => bilirubin-monoglucuronoside [extracellular]. transport of bilirubin-monoglucuronoside (cytosol to extracellular), encoded by SLC22A10. PMID 12883891, 12856180, 11023036, 1554704, 18021224, 4553030, 793184, 8725559, 8781017, 12739169. Rhea 72791; MetaNetX MNXR96257. Closed in the default model.
- bilirubin-monoglucuronoside [extracellular] + glutathionyl-leukotriene C4 [cytosol] + HCO3- [cytosol] => bilirubin-monoglucuronoside [cytosol] + glutathionyl-leukotriene C4 [extracellular] + HCO3- [extracellular]. transport of bilirubin-monoglucuronoside (cytosol to extracellular), encoded by SLCO1B1. PMID 14579113, 11076396. MetaNetX MNXR106151. Closed in the default model.
- ATP [cytosol] + bilirubin-monoglucuronoside [cytosol] + H2O [cytosol] => ADP [cytosol] + bilirubin-monoglucuronoside [extracellular] + H+ [cytosol] + Pi [cytosol]. transport of bilirubin-monoglucuronoside (cytosol to extracellular), encoded by ABCC1. MetaNetX MNXR96256.
- bilirubin-monoglucuronoside [extracellular] + HCO3- [cytosol] + S-glutathionyl-2-4-dinitrobenzene [cytosol] => bilirubin-monoglucuronoside [cytosol] + HCO3- [extracellular] + S-glutathionyl-2-4-dinitrobenzene [extracellular]. transport of bilirubin-monoglucuronoside (cytosol to extracellular), encoded by SLCO1B1. PMID 14579113, 11076396. MetaNetX MNXR106152. Closed in the default model.
- bilirubin-monoglucuronoside [extracellular] + HCO3- [cytosol] + S-glutathionyl-ethacrynic acid [cytosol] => bilirubin-monoglucuronoside [cytosol] + HCO3- [extracellular] + S-glutathionyl-ethacrynic acid [extracellular]. transport of bilirubin-monoglucuronoside (cytosol to extracellular), encoded by SLCO1B1. PMID 14579113, 11076396. MetaNetX MNXR106153. Closed in the default model.
- bilirubin-monoglucuronoside [extracellular] + HCO3- [cytosol] => bilirubin-monoglucuronoside [cytosol] + HCO3- [extracellular]. transport of bilirubin-monoglucuronoside (cytosol to extracellular), encoded by SLCO1B3 or SLCO1B1. MetaNetX MNXR96255. Closed in the default model.
- biotin [cytosol] + H+ [cytosol] <=> biotin [mitochondria] + H+ [mitochondria]. Biotin Reversible Transport via Proton Symport, Mitochondria (EC 3.5.1.12), encoded by SLC16A1. PMID 12949353, 15121743, 16011464. MetaNetX MNXR96334.
- biotin [extracellular] + H+ [cytosol] => biotin [cytosol] + H+ [extracellular]. Biotin Uptake (Antiport), no gene assigned. PMID 14770311, 15623830. MetaNetX MNXR96337.
- biotin [cytosol] => biotin [extracellular]. Release of Biotin Across the Basolatral Membrane, no gene assigned. PMID 1953660, 21749321. Rhea 28459, 28458; MetaNetX MNXR96333. https://doi.org/10.1258/000456306775141713 chapter 16, page 339-340
- biotin [extracellular] + H+ [extracellular] => biotin [cytosol] + H+ [cytosol]. transport of biotin (cytosol to extracellular), encoded by SLC16A1. MetaNetX MNXR96334.
- biotin [cytosol] <=> biotin [nucleus]. transport of biotin (cytosol to nucleus), no gene assigned. Rhea 28461, 28458; MetaNetX MNXR96333.
- biotin [extracellular] + 2 Na+ [extracellular] => biotin [cytosol] + 2 Na+ [cytosol]. Biotin Transport via Sodium Symport, encoded by SLC5A6. PMID 10329687, 10334869, 12646417, 15561972, 9516450. Rhea 73375; MetaNetX MNXR158886.
- ATP [cytosol] + Ca2+ [cytosol] + H2O [cytosol] => ADP [cytosol] + Ca2+ [extracellular] + H+ [cytosol] + Pi [cytosol]. transport of Ca2+ (cytosol to extracellular), PMCA (EC 7.2.2.10), encoded by ATP2B4 or ATP2B3 or ATP2B1 or ATP2B2. PMID 691040, 8396145. Rhea 18106, 18105; MetaNetX MNXR96435.
- Ca2+ [extracellular] + 4 Na+ [cytosol] + NH4+ [extracellular] <=> Ca2+ [cytosol] + 4 Na+ [extracellular] + NH4+ [cytosol]. Na+/Ca2+-NH4+ Antiport, encoded by SLC24A1 or SLC24A2. PMID 10484410, 10662833, 11294880, 12379639, 14770312, 9478004. MetaNetX MNXR101921.
- Ca2+ [cytosol] + 3 Na+ [extracellular] => Ca2+ [extracellular] + 3 Na+ [cytosol]. transport of Ca2+ and Na+ (cytosol to extracellular), encoded by SLC8A3 or SLC8A2 or SLC8A1. Rhea 69955; MetaNetX MNXR96461. Closed in the default model.
- Ca2+ [cytosol] + H+ [extracellular] + homocarnosine [cytosol] <=> Ca2+ [extracellular] + H+ [cytosol] + homocarnosine [extracellular]. Transport of Homocarnosine, no gene assigned. PMID 24514908.
- Ca2+ [extracellular] <=> Ca2+ [cytosol]. Calcium (Ca+2) Transport via Ion Channels (Extracellular to Cytosol), encoded by CACNA1G or CACNA1S or CACNA1I or CACNA1F or TRPV5 or CACNA1A or CACNA1B or CACNA1C or CACNA1D or ORAI2 or TRPV6 or ORAI3 or CACNA1H or CACNA1E or ORAI1. PMID 21749716, 21746798, 16921383, 17442569, 11097838, 19261737, 29258289. Rhea 29671; MetaNetX MNXR96436.
- Ca2+ [cytosol] + K+ [cytosol] + 4 Na+ [extracellular] => Ca2+ [extracellular] + K+ [extracellular] + 4 Na+ [cytosol]. transport of Ca2+ and K+ (cytosol to extracellular), encoded by SLC24A1 or SLC24A4 or SLC24A2 or SLC24A3 or SLC24A5. Rhea 69967; MetaNetX MNXR101920.
- Ca2+ [cytosol] + 4 Na+ [extracellular] + NH3 [cytosol] => Ca2+ [extracellular] + 4 Na+ [cytosol] + NH3 [extracellular]. transport of Ca2+ and Na+ (cytosol to extracellular), encoded by SLC24A1 or SLC24A2. MetaNetX MNXR101921.
- Ca2+ [cytosol] + 4 Li+ [extracellular] => Ca2+ [extracellular] + 4 Li+ [cytosol]. transport of Li+ (cytosol to extracellular), encoded by SLC8B1. MetaNetX MNXR205761.
- ATP [cytosol] + 2 Ca2+ [cytosol] + H2O [cytosol] => ADP [cytosol] + 2 Ca2+ [endoplasmic reticulum] + H+ [cytosol] + Pi [cytosol]. transport of Ca2+ (cytosol to endoplasmic reticulum), SERCA (EC 7.2.2.10), encoded by ATP2A1 or ATP2A2 or ATP2A3. PMID 15189143, 7876199. MetaNetX MNXR96438.
- Ca2+ [endoplasmic reticulum] => Ca2+ [cytosol]. transport of Ca2+ (endoplasmic reticulum to cytosol), encoded by ITPR1 or ITPR2 or ITPR3 or RYR1 or RYR2 or RYR3 or TMCO1. PMID 25555684, 27212239. Rhea 29671.
- ATP [cytosol] + 2 Ca2+ [cytosol] + H2O [cytosol] => ADP [cytosol] + 2 Ca2+ [Golgi apparatus] + H+ [cytosol] + Pi [cytosol]. transport of Ca2+ (cytosol to Golgi apparatus), SERCA (EC 7.2.2.10), encoded by ATP2A1 or ATP2A2 or ATP2A3. PMID 15590060, 20439740. MetaNetX MNXR96438.
- Ca2+ [Golgi apparatus] => Ca2+ [cytosol]. transport of Ca2+ (Golgi apparatus to cytosol), encoded by ITPR1 or ITPR2 or ITPR3 or RYR1 or RYR2 or RYR3. PMID 9736609, 20439740. Rhea 29671.
- ATP [cytosol] + Ca2+ [cytosol] + H2O [cytosol] => ADP [cytosol] + Ca2+ [Golgi apparatus] + H+ [cytosol] + Pi [cytosol]. transport of Ca2+ (cytosol to Golgi apparatus), SPCA (EC 7.2.2.10), encoded by ATP2C1 or ATP2C2. PMID 15590060, 15831496, 20439740. Rhea 18106, 18105; MetaNetX MNXR96435.
- cholesterol [endoplasmic reticulum] <=> cholesterol [mitochondria]. Cholesterol Intracellular Transport, no gene assigned. PMID 12370263, 12770731. Rhea 39750, 39747; MetaNetX MNXR96700.
- cholesterol [cytosol] <=> cholesterol [mitochondria]. transport of cholesterol (cytosol to mitochondria), no gene assigned. Rhea 39750, 39747.
- cholesterol [lysosome] <=> cholesterol [mitochondria]. transport of cholesterol (lysosome to mitochondria), encoded by STARD3. Rhea 39750, 39747; MetaNetX MNXR96700.
- glycerol [cytosol] <=> glycerol [extracellular]. transport of glycerol (cytosol to extracellular), encoded by AQP7 or AQP3. PMID 9124577. Rhea 29678, 29675; MetaNetX MNXR100343.
- glycerol [extracellular] + H2O [extracellular] <=> glycerol [cytosol] + H2O [cytosol]. Water And Glycerol Transport by Aqp, encoded by AQP9 or AQP10 or AQP7 or AQP3. MetaNetX MNXR157990.
- glycerol [cytosol] <=> glycerol [mitochondria]. transport of glycerol (cytosol to mitochondria), no gene assigned. PMID 9124577. Rhea 29678, 29675; MetaNetX MNXR100343.
- ATP [cytosol] + H2O [cytosol] + PE-LD pool [cytosol] => ADP [cytosol] + H+ [cytosol] + PE-LD pool [extracellular] + Pi [cytosol]. transport of PE-LD pool (cytosol to extracellular), no gene assigned. PMID 12663868, 16622704, 17404808. MetaNetX MNXR102479.
- ATP [cytosol] + H2O [cytosol] + PE-LD pool [extracellular] => ADP [cytosol] + H+ [cytosol] + PE-LD pool [cytosol] + Pi [cytosol]. Phosphatidylethanolamine Flippase (EC 7.6.2.1), encoded by ABCB4 or ATP8A1 or ATP10A. PMID 10198212, 10856717, 11353404. MetaNetX MNXR102477.
- ATP [cytosol] + H2O [cytosol] + PE-LD pool [cytosol] => ADP [cytosol] + H+ [cytosol] + PE-LD pool [mitochondria] + Pi [cytosol]. Phosphatidylethanolamine Flippase (EC 7.6.2.1), encoded by ATP8A1 or ATP10A. PMID 10198212, 10856717, 11353404. MetaNetX MNXR102479.
- PE-LD pool [cytosol] <=> PE-LD pool [mitochondria]. transport of PE-LD pool (cytosol to mitochondria), no gene assigned. MetaNetX MNXR102505.
- PE-LD pool [extracellular] <=> PE-LD pool [cytosol]. Phosphatidylethanolamine Transport (EC 2.3.1.12), no gene assigned. PMID 11591435, 12814641, 15599942, 1679347, 7487879, 8188243. MetaNetX MNXR102505.
- PE-LD pool [cytosol] <=> PE-LD pool [Golgi apparatus]. transport of PE-LD pool (cytosol to Golgi apparatus), no gene assigned. MetaNetX MNXR102505.
- Fe2+ [cytosol] + H+ [inner mitochondria] => Fe2+ [mitochondria] + H+ [mitochondria]. Transport of Iron (Fe2+), Mitochondrial, no gene assigned. PMID 10383398, 12755454. MetaNetX MNXR99501.
- leukotriene C4 [cytosol] => leukotriene C4 [extracellular]. transport of leukotriene C4 (cytosol to extracellular), encoded by ABCC1. PMID 2753893, 10064732. Rhea 72743; MetaNetX MNXR146816.
- GSH [cytosol] + HCO3- [cytosol] + leukotriene C4 [extracellular] => GSH [extracellular] + HCO3- [extracellular] + leukotriene C4 [cytosol]. transport of GSH and leukotriene C4 (cytosol to extracellular), encoded by SLCO1B1. PMID 11076394, 11076396, 14579113. MetaNetX MNXR106095. Closed in the default model.
- glutathionyl-leukotriene C4 [cytosol] + HCO3- [cytosol] + leukotriene C4 [extracellular] => glutathionyl-leukotriene C4 [extracellular] + HCO3- [extracellular] + leukotriene C4 [cytosol]. transport of glutathionyl-leukotriene C4 (cytosol to extracellular), encoded by SLCO1B1. PMID 14579113, 11076396. MetaNetX MNXR106118. Closed in the default model.
- HCO3- [cytosol] + leukotriene C4 [extracellular] + S-glutathionyl-2-4-dinitrobenzene [cytosol] => HCO3- [extracellular] + leukotriene C4 [cytosol] + S-glutathionyl-2-4-dinitrobenzene [extracellular]. transport of leukotriene C4 (cytosol to extracellular), encoded by SLCO1B1. PMID 14579113, 11076396. MetaNetX MNXR106119. Closed in the default model.
- HCO3- [cytosol] + leukotriene C4 [extracellular] + S-glutathionyl-ethacrynic acid [cytosol] => HCO3- [extracellular] + leukotriene C4 [cytosol] + S-glutathionyl-ethacrynic acid [extracellular]. transport of leukotriene C4 (cytosol to extracellular), encoded by SLCO1B1. PMID 14579113, 11076396. MetaNetX MNXR106120. Closed in the default model.
- HCO3- [cytosol] + leukotriene C4 [extracellular] => HCO3- [extracellular] + leukotriene C4 [cytosol]. transport of leukotriene C4 (cytosol to extracellular), encoded by SLCO1B3 or SLCO1B1. MetaNetX MNXR101046. Closed in the default model.
- ATP [cytosol] + H2O [cytosol] + leukotriene C4 [extracellular] => ADP [cytosol] + H+ [cytosol] + leukotriene C4 [cytosol] + Pi [cytosol]. Leukotriene Transport by ABCa8, encoded by ABCA8. Rhea 65961, 65960; MetaNetX MNXR159165. Closed in the default model.
- leukotriene E4 [cytosol] => leukotriene E4 [extracellular]. transport of leukotriene E4 (cytosol to extracellular), encoded by SLC22A10. PMID 12883891, 12856180, 11023036, 1554704, 18021224, 4553030, 793184, 8725559, 8781017, 12739169. Rhea 72747; MetaNetX MNXR101048. Closed in the default model.
- GSH [cytosol] + HCO3- [cytosol] + leukotriene E4 [extracellular] => GSH [extracellular] + HCO3- [extracellular] + leukotriene E4 [cytosol]. transport of GSH and leukotriene E4 (cytosol to extracellular), encoded by SLCO1B1. PMID 11076394, 11076396, 14579113. MetaNetX MNXR106098. Closed in the default model.
- leukotriene E4 [cytosol] <=> leukotriene E4 [nucleus]. transport of leukotriene E4 (cytosol to nucleus), no gene assigned. Rhea 72747; MetaNetX MNXR101048.
- leukotriene E4 [cytosol] => leukotriene E4 [peroxisome]. transport of leukotriene E4 (cytosol to peroxisome), no gene assigned. Rhea 72747; MetaNetX MNXR101048.
- glutathionyl-leukotriene C4 [cytosol] + HCO3- [cytosol] + leukotriene E4 [extracellular] => glutathionyl-leukotriene C4 [extracellular] + HCO3- [extracellular] + leukotriene E4 [cytosol]. transport of glutathionyl-leukotriene C4 (cytosol to extracellular), encoded by SLCO1B1. PMID 14579113, 11076396. MetaNetX MNXR106145. Closed in the default model.
- HCO3- [cytosol] + leukotriene E4 [extracellular] + S-glutathionyl-2-4-dinitrobenzene [cytosol] => HCO3- [extracellular] + leukotriene E4 [cytosol] + S-glutathionyl-2-4-dinitrobenzene [extracellular]. transport of leukotriene E4 (cytosol to extracellular), encoded by SLCO1B1. PMID 14579113, 11076396. MetaNetX MNXR106146. Closed in the default model.
- HCO3- [cytosol] + leukotriene E4 [extracellular] + S-glutathionyl-ethacrynic acid [cytosol] => HCO3- [extracellular] + leukotriene E4 [cytosol] + S-glutathionyl-ethacrynic acid [extracellular]. transport of leukotriene E4 (cytosol to extracellular), encoded by SLCO1B1. PMID 14579113, 11076396. MetaNetX MNXR106147. Closed in the default model.
- leukotriene A4 [cytosol] <=> leukotriene A4 [nucleus]. transport of leukotriene A4 (cytosol to nucleus), no gene assigned. MetaNetX MNXR101044.
- leukotriene B4 [cytosol] <=> leukotriene B4 [peroxisome]. transport of leukotriene B4 (cytosol to peroxisome), no gene assigned. MetaNetX MNXR101045.
- prostaglandin G2 [cytosol] <=> prostaglandin G2 [endoplasmic reticulum]. transport of prostaglandin G2 (cytosol to endoplasmic reticulum), no gene assigned. MetaNetX MNXR106251.
- prostaglandin I2 [cytosol] <=> prostaglandin I2 [endoplasmic reticulum]. transport of prostaglandin I2 (cytosol to endoplasmic reticulum), no gene assigned. MetaNetX MNXR103207.
- prostaglandin H2 [cytosol] <=> prostaglandin H2 [endoplasmic reticulum]. transport of prostaglandin H2 (cytosol to endoplasmic reticulum), no gene assigned. MetaNetX MNXR106252.
- thromboxane B2 [cytosol] <=> thromboxane B2 [endoplasmic reticulum]. Transport of Thromboxane B2, no gene assigned. Rhea 50995, 50992; MetaNetX MNXR189078.
- cholesterol [cytosol] <=> cholesterol [endoplasmic reticulum]. transport of cholesterol (cytosol to endoplasmic reticulum), no gene assigned. Rhea 39750, 39747.
- ATP [endoplasmic reticulum] + cholesterol [endoplasmic reticulum] + H2O [endoplasmic reticulum] => ADP [endoplasmic reticulum] + cholesterol [cytosol] + H+ [endoplasmic reticulum] + Pi [endoplasmic reticulum]. transport of cholesterol (cytosol to endoplasmic reticulum), no gene assigned. PMID 15209530. Rhea 39052, 39051; MetaNetX MNXR96713.
- ATP [cytosol] + cholesterol [cytosol] + H2O [cytosol] => ADP [cytosol] + cholesterol [extracellular] + H+ [cytosol] + Pi [cytosol]. transport of cholesterol (cytosol to extracellular), encoded by (ABCG5 and ABCG8) or ABCA1 or ABCG1. PMID 12663868, 16622704, 17404808. Rhea 39052, 39051; MetaNetX MNXR96713. Closed in the default model.
- cholesterol [cytosol] <=> cholesterol [Golgi apparatus]. transport of cholesterol (cytosol to Golgi apparatus), encoded by HDLBP or NPC1. Rhea 39750, 39747.
- ATP [cytosol] + cholesterol [Golgi apparatus] + H2O [cytosol] => ADP [cytosol] + cholesterol [cytosol] + H+ [cytosol] + Pi [cytosol]. transport of cholesterol (cytosol to Golgi apparatus), encoded by ABCA1. Rhea 39052, 39051; MetaNetX MNXR96713. Closed in the default model.
- cholesterol [cytosol] <=> cholesterol [lysosome]. transport of cholesterol (cytosol to lysosome), encoded by HDLBP or NPC1. Rhea 39750, 39747; MetaNetX MNXR96700.
- cholesterol [lysosome] <=> cholesterol [endoplasmic reticulum]. transport of cholesterol (lysosome to endoplasmic reticulum), no gene assigned. Rhea 39750, 39747.
- ATP [endoplasmic reticulum] + cholesterol [endoplasmic reticulum] + H2O [endoplasmic reticulum] => ADP [endoplasmic reticulum] + cholesterol [extracellular] + H+ [endoplasmic reticulum] + Pi [endoplasmic reticulum]. ATP-Binding Cassette (ABC) Tcdb:3.A.1.204.5, encoded by ABCG5 and ABCG8. PMID 15209530. Rhea 39052, 39051; MetaNetX MNXR96713. Closed in the default model.
- cholesterol + PAPS => cholesterol-sulfate + H+ + PAP in the cytosol. 3'-phosphoadenylyl-sulfate:cholesterol sulfotransferase (EC 2.8.2.2), encoded by SULT2B1 or SULT1A3. Rhea 52368; KEGG R08977; MetaNetX MNXR190812.
- cholesterol-sulfate [cytosol] <=> cholesterol-sulfate [endoplasmic reticulum]. transport of cholesterol-sulfate (cytosol to endoplasmic reticulum), no gene assigned. MetaNetX MNXR155288.
- cholesterol-sulfate [cytosol] => cholesterol-sulfate [extracellular]. Transport of Cholesterol Sulfate, Extracellular Space, within Lipoproteins, no gene assigned. PMID 10998465. MetaNetX MNXR155288.
- pristanoyl-CoA [peroxisome] <=> pristanoyl-CoA [cytosol]. Transport of pristanoyl-CoA, Peroxisomal, no gene assigned. MetaNetX MNXR103184.
- ATP [cytosol] + H2O [cytosol] + pristanoyl-CoA [cytosol] => ADP [cytosol] + H+ [cytosol] + Pi [cytosol] + pristanoyl-CoA [peroxisome]. Transport of Pristanoylcoa from Cytosol to Peroxisomes, encoded by ABCD3. PMID 11356164. MetaNetX MNXR103183.
- PS-LD pool [cytosol] <=> PS-LD pool [Golgi apparatus]. Phosphatidylserine Scramblase, no gene assigned. PMID 10856717. MetaNetX MNXR192024.
- ATP [cytosol] + H2O [cytosol] + PS-LD pool [extracellular] => ADP [cytosol] + H+ [cytosol] + Pi [cytosol] + PS-LD pool [cytosol]. Phosphatidylserine Flippase, encoded by ATP8A1 or ATP10A. PMID 10198212, 10856717, 11353404. MetaNetX MNXR103247.
- ATP [cytosol] + H2O [cytosol] + PS-LD pool [cytosol] => ADP [cytosol] + H+ [cytosol] + Pi [cytosol] + PS-LD pool [mitochondria]. Phosphatidylserine Flippase, encoded by ATP8A1 or ATP10A. PMID 10198212, 10856717, 11353404. MetaNetX MNXR103249.
- PS-LD pool [extracellular] <=> PS-LD pool [cytosol]. Transport of Phosphatidylserine (EC 2.7.8.8), no gene assigned. MetaNetX MNXR192024.
- ATP [cytosol] + H2O [cytosol] + PS-LD pool [cytosol] => ADP [cytosol] + H+ [cytosol] + Pi [cytosol] + PS-LD pool [extracellular]. Phosphatidylserine Transport by ABCa1, encoded by ABCA1. Closed in the default model.
- 7alpha-hydroxycholest-4-en-3-one [cytosol] <=> 7alpha-hydroxycholest-4-en-3-one [endoplasmic reticulum]. transport of 7alpha-hydroxycholest-4-en-3-one (cytosol to endoplasmic reticulum), no gene assigned. PMID 12543708. MetaNetX MNXR105234.
- 7alpha-hydroxycholest-4-en-3-one [endoplasmic reticulum] + ATP [endoplasmic reticulum] + H2O [endoplasmic reticulum] => 7alpha-hydroxycholest-4-en-3-one [cytosol] + ADP [endoplasmic reticulum] + H+ [endoplasmic reticulum] + Pi [endoplasmic reticulum]. Active Transport, no gene assigned. PMID 12543708. MetaNetX MNXR105427.
- 7alpha-hydroxycholest-4-en-3-one [cytosol] + ATP [cytosol] + H2O [cytosol] => 7alpha-hydroxycholest-4-en-3-one [extracellular] + ADP [cytosol] + H+ [cytosol] + Pi [cytosol]. Transport of 7Alpha-Hydroxycholest-4-En-3-One, Active Transport, encoded by ABCB11 or ABCC3 or ABCC11. PMID 19498215. MetaNetX MNXR105427.
- 7alpha-hydroxycholest-4-en-3-one [cytosol] + Na+ [cytosol] => 7alpha-hydroxycholest-4-en-3-one [extracellular] + Na+ [extracellular]. Transport of 7Alpha-Hydroxycholest-4-En-3-One, Sodium Symport, encoded by SLC10A1. PMID 19498215. MetaNetX MNXR163281. Closed in the default model.
- H+ [extracellular] + ribose [extracellular] => H+ [cytosol] + ribose [cytosol]. Ribose Transport in via Proton Symporter, no gene assigned. PMID 15234337. MetaNetX MNXR104037.
- ribose [cytosol] <=> ribose [extracellular]. transport of ribose (cytosol to extracellular), no gene assigned. PMID 15234337. MetaNetX MNXR104036.
- H+ [inner mitochondria] + thiamin [cytosol] => H+ [mitochondria] + thiamin [mitochondria]. Thiamine Transport in via Proton Symport, Mitochondrial (EC 2.3.1.21), no gene assigned. PMID 12014993.
- vitamin D3 [mitochondria] <=> vitamin D3 [cytosol]. Vitamin D3 Transport from Mitochondria, no gene assigned. MetaNetX MNXR105203.
- H+ [inner mitochondria] + vitamin D3 [cytosol] => H+ [mitochondria] + vitamin D3 [mitochondria]. transport of vitamin D3 (cytosol to mitochondria), no gene assigned.
- vitamin D3 [cytosol] => vitamin D3 [extracellular]. transport of vitamin D3 (cytosol to extracellular), no gene assigned. MetaNetX MNXR105203.
- calcitriol [cytosol] <=> calcitriol [mitochondria]. transport of calcitriol (cytosol to mitochondria), no gene assigned. MetaNetX MNXR142751.
- calcitriol + H+ + NADPH + O2 => calcitetrol + H2O + NADP+ in the mitochondria. calcitriol,adrenodoxin:oxygen oxidoreductase (24-hydroxylating) (EC 1.14.15.16), encoded by CYP24A1. Rhea 24964; KEGG R09515; MetaNetX MNXR94717. Closed in the default model.
- fructose [cytosol] <=> fructose [extracellular]. transport of fructose (cytosol to extracellular), encoded by SLC2A9 or SLC2A11 or SLC2A8 or SLC2A5 or SLC2A2 or SLC2A7. PMID 12750891. MetaNetX MNXR192550.
- fructose [extracellular] + Na+ [extracellular] => fructose [cytosol] + Na+ [cytosol]. transport of fructose (cytosol to extracellular), encoded by SLC5A9. Closed in the default model.
- 5-aminolevulinate [cytosol] <=> 5-aminolevulinate [mitochondria]. transport of 5-aminolevulinate (cytosol to mitochondria), no gene assigned. Rhea 64819, 64816; MetaNetX MNXR95062.
- inositol [cytosol] => inositol [endoplasmic reticulum]. transport of inositol (cytosol to endoplasmic reticulum), no gene assigned. PMID 10785372, 1313850, 1992775, 3085711, 7822436, 8240303. Rhea 32867; MetaNetX MNXR188269.

Subsystem: Transport reactions